AGORA2 Staphylococcus aureus M0547, a genome-scale metabolic model of Staphylococcus aureus M0547: subsystems with one or two reactions

Polycyclic aromatic hydrocarbon degradation
- 1-Hydroxy-2-naphthoate + 2 proton + Nicotinamide adenine dinucleotide - reduced + O2 => 1,2-Naphthalenediol + Carbon dioxide + Water + Nicotinamide adenine dinucleotide in the cytosol. Salicylate hydroxylase (EC 1.14.13.1), encoded by U1U_RS05930.
- proton + Nicotinamide adenine dinucleotide - reduced + O2 + Salicylic acid, o-Hydroxybenzoic acid => Catechol + Carbon dioxide + Water + Nicotinamide adenine dinucleotide in the cytosol. salicylate,NADH:oxygen oxidoreductase (1-hydroxylating, decarboxylating) (EC 1.14.13.1), encoded by U1U_RS05930.

Benzoate degradation
- 2-Hydroxymuconate <=> 4-Oxalocrotonate in the cytosol. 4-oxalocrotonate tautomerase (EC 5.3.2.6), encoded by U1U_RS14580.

Vitamin B6 metabolism
- Water + O-Phospho-4-hydroxy-L-threonine => 4-Hydroxy-L-threonine + hydrogenphosphate in the cytosol. 4-Hydroxy-L-threonine synthase (EC 4.2.3.1), encoded by U1U_RS14420.
- Glyceraldehyde 3-phosphate + L-glutamine + D-ribulose 5-phosphate(2-) => L-glutamate + 3 Water + proton + hydrogenphosphate + Pyridoxal 5-phosphate in the cytosol. Pyridoxine biosynthesis glutamine amidotransferase (EC 2.4.2.-), encoded by U1U_RS10420 or U1U_RS10415.

Aminobenzoate degradation
- 4-nitrophenyl phosphate(2-) + Water => proton + hydrogenphosphate + 4-Hydroxynitrobenzene, p-Nitrophenol in the cytosol. 4-Nitrophenyl phosphate phosphohydrolase (EC 3.1.3.1, 3.1.3.2, 3.1.3.41), encoded by U1U_RS07515.
- Benzamide + Water => benzoate + Ammonium in the cytosol. Acylamide aminohydrolase (EC 3.5.1.4), encoded by U1U_RS04585.

Methane metabolism
- formaldehyde + D-ribulose 5-phosphate(2-) <=> D-arabino-6-Phospho-hex-3-ulose in the cytosol. D-arabino-3-Hexulose 6-phosphate formaldehyde-lyase (EC 4.1.2.43), encoded by U1U_RS10670.
- D-arabino-6-Phospho-hex-3-ulose <=> D-Fructose 6-phosphate in the cytosol. 6-phospho-3-hexuloisomerase (EC 5.3.1.27), encoded by U1U_RS10675.

Oxidative phosphorylation
- 4 proton [cytosol] + 0.5 O2 [cytosol] + Ubiquinol-8 [cytosol] => Water [cytosol] + 4 proton [extracellular space] + Ubiquinone-8 [cytosol]. Cytochrome Cbb3 oxidase (Ubiquinol) (EC 1.10.3.10), encoded by 1158686.3.1773_10.peg or 1158686.3.1774_9.peg or 1158686.3.1775_11.peg or 1158686.3.1776_12.peg.
- Water + Diphosphate => proton + 2 hydrogenphosphate in the cytosol. Inorganic Diphosphatase (EC 3.6.1.1), encoded by U1U_RS04150.

tRNA Charging
- L-Glutamyl-tRNA(Glu) + proton + Nicotinamide adenine dinucleotide phosphate - reduced => L-Glutamate 1-semialdehyde + Nicotinamide adenine dinucleotide phosphate + tRNA (Glu) in the cytosol. glutamyl-tRNA reductase (EC 1.2.1.70), encoded by U1U_RS16370.
- ATP + L-glutamate + tRNA (Glu) => AMP + L-Glutamyl-tRNA(Glu) + Diphosphate in the cytosol. Glutamyl-tRNA synthetase (EC 6.1.1.17), encoded by U1U_RS10460.

Miscellaneous
- Carbon dioxide + Water <=> proton + Bicarbonate in the cytosol. Carboxylic Acid Dissociation (EC 4.2.1.1), no gene assigned.

Selenoamino acid metabolism
- Water + selenomethionine <=> 2-Oxobutanoate + Methaneselenol + Ammonium in the cytosol. Cystathionine Gamma-Lyase (EC 4.4.1.1), encoded by 1158686.3.1194.peg.

Biosynthesis of siderophore group nonribosomal peptides
- Water + Isochorismate => 2,3-Dihydro-2,3-dihydroxybenzoate + Pyruvate in the cytosol. isochorismatase (EC 3.3.2.1), encoded by U1U_RS07605.

Nitrogen metabolism
- Nicotinamide adenine dinucleotide - reduced + 2 Nitric oxide + 2 O2 => proton + Nicotinamide adenine dinucleotide + 2 Nitrate in the cytosol. nitric oxide dioxygenase (EC 1.14.12.17), encoded by 1158686.3.998_88.peg.
- Nicotinamide adenine dinucleotide phosphate - reduced + 2 Nitric oxide + 2 O2 => proton + Nicotinamide adenine dinucleotide phosphate + 2 Nitrate in the cytosol. nitric oxide dioxygenase (EC 1.14.12.17), encoded by 1158686.3.998_88.peg.

Lipoate metabolism
- ATP + Lipoate <=> lipoyl-AMP(1-) + Diphosphate in the cytosol. RE1944 (EC 2.3.1.65), encoded by U1U_RS12835 or U1U_RS09495.

Sulfur metabolism
- 5 proton + 3 Nicotinamide adenine dinucleotide phosphate - reduced + Sulfite => 3 Water + Hydrogen sulfide + 3 Nicotinamide adenine dinucleotide phosphate in the cytosol. sulfite reductase (NADPH2) (EC 1.8.1.2), encoded by 1158686.3.676_15.peg.
- proton + Nicotinamide adenine dinucleotide phosphate - reduced + Oxidized thioredoxin <=> Nicotinamide adenine dinucleotide phosphate + Reduced thioredoxin in the cytosol. Thioredoxin reductase (EC 1.8.1.9), encoded by U1U_RS06265 or U1U_RS11625 or U1U_RS15140.

Others
- Water + Peptide-L-methionine + Oxidized thioredoxin <=> Peptide-L-methionine (R)-S-oxide + Reduced thioredoxin in the cytosol. Peptide-methionine thioredoxin-disulfide S-oxidoreductase, encoded by U1U_RS14875.